Porphyrin and chlorophyll metabolism in Prochlorococcus marinus subsp. pastoris str. CCMP1986
Subsystem of Model Exported from COBRA Toolbox (segrelab/Prochlorococcus_Model), a genome-scale metabolic model of Prochlorococcus marinus subsp. pastoris str. CCMP1986. It holds 48 reactions and 44 genes.

1. 5-aminolevulinate hydro-lyase (R00036)
   2 5-Aminolevulinate => 2 H2O + Porphobilinogen  (cytoplasm)
   Genes: COBRAProtein86 [PMM0215]

2. porphobilinogen:(4-[2-carboxyethyl]-3-[carboxymethyl]pyrrol-2-yl)methyltransferase (R00084)
   H2O + 4 Porphobilinogen <=> 4 Ammonia + Hydroxymethylbilane  (cytoplasm)
   Genes: COBRAProtein189 [PMM0495]

3. Hydroxymethylbilane hydro-lyase(cyclizing) (R03165)
   Hydroxymethylbilane => H2O + Uroporphyrinogen III  (cytoplasm)
   Genes: COBRAProtein35 [PMM0113]

4. S-adenosyl-L-methionine:uroporphyrin-III C-methyltransferase (R03194)
   2 S-Adenosyl-L-methionine + Uroporphyrinogen III => 2 S-Adenosyl-L-homocysteine + Precorrin 2  (cytoplasm)
   Genes: COBRAProtein559 [PMM1694]

5. S-adenosyl-L-methionine:precorrin-4 C20-methyltransferase (R03948)
   S-Adenosyl-L-methionine + Precorrin 2 => S-Adenosyl-L-homocysteine + Precorrin 3A  (cytoplasm)
   Genes: COBRAProtein152 [PMM0389] and COBRAProtein500 [PMM1525]

6. precorrin-3A,NADH:oxygen oxidoreductase (20-hydroxylating) (R05217)
   NADH + Oxygen + H+ + Precorrin 3A => H2O + NAD+ + Precorrin 3B  (cytoplasm)

7. S-adenosyl-L-methionine:precorrin-3B C17-methyltransferase (R05180)
   S-Adenosyl-L-methionine + Precorrin 3B => S-Adenosyl-L-homocysteine + Precorrin 4  (cytoplasm)
   Genes: COBRAProtein500 [PMM1525]

8. S-adenosyl-L-methionine:precorrin-4 C11 methyltransferase (R05181)
   S-Adenosyl-L-methionine + Precorrin 4 => S-Adenosyl-L-homocysteine + Precorrin 5  (cytoplasm)
   Genes: COBRAProtein178 [PMM0459]

9. Precorrin 5 <=> Precorrin 6X (R05219), EC 2.1.1.152
   H2O + S-Adenosyl-L-methionine + Precorrin 5 => S-Adenosyl-L-homocysteine + Acetate  (cytoplasm)

10. Uroporphyrinogen-III carboxy-lyase (R03197)
   Uroporphyrinogen III => 4 CO2 + Coproporphyrinogen III  (cytoplasm)
   Genes: COBRAProtein225 [PMM0583]

11. Coproporphyrinogen:oxygen oxidoreductase(decarboxylating) (R03220)
   Oxygen + Coproporphyrinogen III => 2 H2O + 2 CO2 + Protoporphyrinogen IX  (cytoplasm)
   Genes: COBRAProtein512 [PMM1582]

12. protoporphyrinogen-IX:oxygen oxidoreductase (R03222)
   3 Oxygen + Protoporphyrinogen IX <=> 3 Hydrogen peroxide + Protoporphyrin  (cytoplasm)
   Genes: COBRAProtein134 [PMM0318] and COBRAProtein316 [PMM0881]

13. protoheme ferro-lyase (R00310)
   Protoporphyrin + Fe2+ => Heme + 2 H+  (cytoplasm)
   Genes: COBRAProtein201 [PMM0525]

14. Heme, hydrogen-donor:oxygen oxidoreductase (R00311)
   3 Oxygen + Heme + 3 Plastoquinol => 3 H2O + CO + Biliverdin + 3 Plastoquinone + Fe2+  (cytoplasm)
   Genes: COBRAProtein517 [PMM1594]

15. (3Z)-phycocyanobilin:ferredoxin oxidoreductase (R05817)
   Reduced ferredoxin + Biliverdin => Oxidized ferredoxin + (3Z)-Phycocyanobilin  (cytoplasm)
   Genes: COBRAProtein273 [PMM0747]

16. 15,16-dihydrobiliverdin:ferredoxin oxidoreductase (R05818)
   Reduced ferredoxin + Biliverdin => Oxidized ferredoxin + 15_16-Dihydrobiliverdin  (cytoplasm)
   Genes: COBRAProtein516 [PMM1593]

17. (3Z)-phycoerythrobilin:ferredoxin oxidoreductase (R05819)
   Reduced ferredoxin + 15_16-Dihydrobiliverdin => Oxidized ferredoxin + (3Z)-Phycoerythrobilin  (cytoplasm)
   Genes: COBRAProtein515 [PMM1592]

18. protoheme IX farnesyltransferase (R07411)
   H2O + Heme + trans_trans-Farnesyl diphosphate <=> Diphosphate + 2 H+ + Heme_O  (cytoplasm)
   Genes: COBRAProtein174 [PMM0448]

19. Magnesium-protoporphyrin IX chelatase (R03877)
   H2O + ATP + Magnesium cation + Protoporphyrin => ADP + Orthophosphate + Magnesium protoporphyrin  (cytoplasm)
   Genes: COBRAProtein305 [PMM0831]

20. S-adenosyl-L-methionine:magnesium-protoporphyrin-IX O-methyltransferase (R04237)
   S-Adenosyl-L-methionine + Magnesium protoporphyrin => S-Adenosyl-L-homocysteine + H+ + Magnesium protoporphyrin monomethyl ester  (cytoplasm)
   Genes: COBRAProtein62 [PMM0168]

21. magnesium-protoporphyrin-IX 13-monomethyl ester,NADPH:oxygen oxidoreductase (R06265)
   NADPH + Oxygen + H+ + Magnesium protoporphyrin monomethyl ester => H2O + NADP+ + 13(1)-Hydroxy-magnesium-protoporphyrin IX 13-monomethyl ester  (cytoplasm)
   Genes: COBRAProtein308 [PMM0844]

22. magnesium-protoporphyrin-IX 13-monomethyl ester,NADPH:oxygen oxidoreductase (hydroxylating) (R06266)
   NADPH + Oxygen + 2 H+ + 13(1)-Hydroxy-magnesium-protoporphyrin IX 13-monomethyl ester => 2 H2O + NADP+ + 13(1)-Oxo-magnesium-protoporphyrin IX 13-monomethyl ester  (cytoplasm)
   Genes: COBRAProtein308 [PMM0844]

23. magnesium-protoporphyrin-IX 13-monomethyl ester,NADPH:oxygen oxidoreductase (hydroxylating) (R06267)
   NADPH + Oxygen + H+ + 13(1)-Oxo-magnesium-protoporphyrin IX 13-monomethyl ester => 2 H2O + NADP+ + Divinylprotochlorophyllide  (cytoplasm)
   Genes: COBRAProtein308 [PMM0844]

24. chlorophyllide-a:NADP+ 7,8-oxidoreductase (R06286)
   NADPH + H+ + Divinylprotochlorophyllide => NADP+ + Divinyl chlorophyllide a  (cytoplasm)
   Genes: COBRAProtein208 [PMM0542] and COBRAProtein250 [PMM0634] and COBRAProtein461 [PMM1361]

25. divinyl chlorophyll a synthase (dvChlasynthase)
   Phytyl diphosphate + Divinyl chlorophyllide a => Diphosphate + Divinylchlorophyll a  (cytoplasm)
   Genes: COBRAProtein164 [PMM0428]

26. divinyl chlorophyll a and b interconversion (dvChlabinterconversion)
   H2O + Divinylchlorophyll a <=> H+ + (Divinyl)Chlorophyll b  (cytoplasm)

27. coproporphyrinogen-III:S-adenosyl-L-methionine oxidoreductase(decarboxylating) (R06895)
   2 S-Adenosyl-L-methionine + Coproporphyrinogen III => 2 CO2 + 2 L-Methionine + Protoporphyrinogen IX + 2 5-Deoxyadenosine  (cytoplasm)
   Genes: COBRAProtein443 [PMM1311]

28. (S)-4-Amino-5-oxopentanoate 4,5-aminomutase (R02272)
   5-Aminolevulinate <=> (S)-4-Amino-5-oxopentanoate  (cytoplasm)
   Genes: COBRAProtein186 [PMM0483]

29. alpha-ribazole 5-phosphate phosphatase (R04594)
   H2O + N1-(5-Phospho-alpha-D-ribosyl)-5_6-dimethylbenzimidazole => Orthophosphate + alpha-Ribazole  (cytoplasm)
   Genes: COBRAProtein197 [PMM0515]

30. Adenosylcobalamin 5'-phosphate synthase (R05223)
   alpha-Ribazole + Adenosine-GDP-cobinamide => H+ + GMP + Cobamide coenzyme  (cytoplasm)
   Genes: COBRAProtein109 [PMM0270]

31. S-Adenosyl-L-methionine:1-precorrin-6Y C5,15-methyltransferase (R05149)
   2 S-Adenosyl-L-methionine + Precorrin 6Y => CO2 + 2 S-Adenosyl-L-homocysteine + Precorrin 8X  (cytoplasm)
   Genes: COBRAProtein426 [PMM1268]

32. precorrin 8X 11,12-methylmutase (R05177)
   Precorrin 8X <=> Hydrogenobyrinate  (cytoplasm)
   Genes: COBRAProtein536 [PMM1646]

33. Hydrogenobyrinate  <=> Hydrogenobyrinate a,c diamide (R05224)
   2 H2O + 2 ATP + 2 L-Glutamine + Hydrogenobyrinate => 2 ADP + 2 Orthophosphate + 2 L-Glutamate + Hydrogenobyrinate a_c diamide  (cytoplasm)
   Genes: COBRAProtein375 [PMM1072]

34. hydrogenobyrinic-acid-a,c-diamide:cobalt cobalt-ligase (R05227)
   H2O + ATP + Cobalt ion + Hydrogenobyrinate a_c diamide => ADP + Orthophosphate + Cob(II)yrinate a_c diamide  (cytoplasm)
   Genes: COBRAProtein315 [PMM0879] and COBRAProtein254 [PMM0646]

35. cob(II)yrinic acid-a,c-diamide:FMN oxidoreductase (R05218)
   Reduced FMN + 2 Cob(II)yrinate a_c diamide <=> FMN + 2 H+ + 2 Cob(I)yrinate a_c diamide  (cytoplasm)
   Genes: COBRAProtein406 [PMM1171]

36. ATP:cob(I)yrinic acid-a,c-diamide Cobeta-adenosyltransferase (R05220)
   ATP + Cob(I)yrinate a_c diamide => Triphosphate + Adenosyl cobyrinate a_c diamide  (cytoplasm)
   Genes: COBRAProtein100 [PMM0245] and COBRAProtein200 [PMM0523] and COBRAProtein507 [PMM1570]

37. adenosylcobyric acid synthase (glutamine-hydrolysing) (R05225)
   4 H2O + 4 ATP + 4 L-Glutamine + Adenosyl cobyrinate a_c diamide => 4 ADP + 4 Orthophosphate + 4 L-Glutamate + Adenosyl cobyrinate hexaamide  (cytoplasm)
   Genes: COBRAProtein402 [PMM1160]

38. adenosylcobyric acid:(R)-1-aminopropan-2-yl phosphate ligase (R06529)
   ATP + D-1-Aminopropan-2-ol O-phosphate + Adenosyl cobyrinate hexaamide => ADP + Orthophosphate + Adenosyl cobinamide phosphate  (cytoplasm)
   Genes: COBRAProtein445 [PMM1316]

39. adenosylcobinamide kinase (R05222)
   GTP + Adenosyl cobinamide phosphate => Diphosphate + Adenosine-GDP-cobinamide  (cytoplasm)
   Genes: COBRAProtein310 [PMM0863] and COBRAProtein445 [PMM1316]

40. adenosylcobyric acid:(R)-1-aminopropan-2-ol ligase (R07302)
   ATP + (R)-1-Aminopropan-2-ol + Adenosyl cobyrinate hexaamide => ADP + Orthophosphate + Adenosyl cobinamide  (cytoplasm)
   Genes: COBRAProtein445 [PMM1316]

41. Adenosyl cobinamide kinase (R05221)
   ATP + Adenosyl cobinamide => ADP + Adenosyl cobinamide phosphate  (cytoplasm)
   Genes: COBRAProtein310 [PMM0863] and COBRAProtein445 [PMM1316]

42. adenosylcobinamide amidohydrolase (R05226)
   H2O + Adenosyl cobinamide => (R)-1-Aminopropan-2-ol + Adenosyl cobyrinate hexaamide  (cytoplasm)

43. rxn04413 (R06558)
   GTP + Adenosyl cobinamide => GDP + Adenosyl cobinamide phosphate  (cytoplasm)
   Genes: COBRAProtein310 [PMM0863] and COBRAProtein445 [PMM1316]

44. L-glutamate:tRNA(Glu) ligase (R05578)
   ATP + L-Glutamate + tRNA => Diphosphate + AMP + L-Glutamyl-tRNA(Glu)  (cytoplasm)
   Genes: COBRAProtein194 [PMM0508] and COBRAProtein185 [PMM0473] and COBRAProtein185 [PMM0473]

45. L-glutamate-semialdehyde: NADP+ oxidoreductase(L-glutamyl-tRNA(Glu)-forming) (R04109)
   NADPH + H+ + L-Glutamyl-tRNA(Glu) => NADP+ + tRNA + (S)-4-Amino-5-oxopentanoate  (cytoplasm)
   Genes: COBRAProtein282 [PMM0768]

46. precorrin-6Y:NADP+ oxidoreductase (R05150)
   NADP+ + Precorrin 6Y <=> NADPH + H+  (cytoplasm)
   Genes: COBRAProtein191 [PMM0503]

47. ATP:L-threonine O-phosphotransferase (R06531)
   ATP + L-Threonine => ADP + L-Threonine O-3-phosphate  (cytoplasm)

48. L-threonine-O-3-phosphate carboxy-lyase (R06530)
   L-Threonine O-3-phosphate => CO2 + D-1-Aminopropan-2-ol O-phosphate  (cytoplasm)

Genes: COBRAProtein164, COBRAProtein86, COBRAProtein189, COBRAProtein201, COBRAProtein517, COBRAProtein186, COBRAProtein35, COBRAProtein559, COBRAProtein225, COBRAProtein512, COBRAProtein134, COBRAProtein316, COBRAProtein305, COBRAProtein152, COBRAProtein500, COBRAProtein282, COBRAProtein62, COBRAProtein197, COBRAProtein426, COBRAProtein191, COBRAProtein536, COBRAProtein178, COBRAProtein406, COBRAProtein100, COBRAProtein200, COBRAProtein507, COBRAProtein310, COBRAProtein445, COBRAProtein109, COBRAProtein375, COBRAProtein402, COBRAProtein315, COBRAProtein254, COBRAProtein194, COBRAProtein185, COBRAProtein273, COBRAProtein516, COBRAProtein515, COBRAProtein308, COBRAProtein208, COBRAProtein250, COBRAProtein461, COBRAProtein443, COBRAProtein174